Path2Models BMID000000141645: Sulfur metabolism
Organism: Lactobacillus casei (strain ATCC 334)
3 reactions and 3 genes.
The model assigns no subsystems; reactions are grouped by the KEGG pathway of their KEGG reaction, so a group may be only a fragment of its pathway. Arrows are two-way because the pipeline did not curate directions.

reaction | equation | compartment | EC | gene rule | PMID
MNXR30965_i: O3-acetyl-L-serine:hydrogen-sulfide 2-amino-2-carboxyethyltransferase | acetate + L-cysteine zwitterion <-> O-acetyl-L-serine zwitterion + hydrogen sulfide | intracellular | 2.5.1.47, 2.5.1.49, 2.5.1.65, 4.2.99.8 | LSEI_0480 or MetaCyc_GH4S_479_MONOMER | -
MNXR4808_i: acetyl-CoA:L-serine O-acetyltransferase | CoA + O-acetyl-L-serine zwitterion <-> acetyl-CoA(4-) + L-serine | intracellular | 2.3.1.30 | - | -
MNXR3051_i: Succinyl-CoA:L-homoserine O-succinyltransferase | CoA + O-succinyl-L-homoserinate(1-) <-> L-homoserine zwitterion + succinyl-CoA(5-) | intracellular | 2.3.1.46 | LSEI_0479 | -